One subsystem of model_1 (rafaefarrukh/BSc_Thesis), a genome-scale metabolic model of an organism or community that the file does not name: 5 reactions and 1 gene.
The model file names no subsystems; reactions are grouped by the subsystem or pathway that their identifiers have in BiGG, VMH, KEGG or MetaCyc, so a group may be only a fragment of its pathway.

1. Cadaverine aminotranferase
   1,5-Diaminopentane + 2-Oxoglutarate => L-Glutamate + H2O + H+ + Piperideine  (cytosol)

2. 5-aminopentanoate:2-oxoglutarate aminotransferase, EC 2.6.1.48
   5-Aminopentanoate + 2-Oxoglutarate <=> L-Glutamate + 5-Oxopentanoate  (cytosol)

3. Glutarate-semialdehyde:NAD+ oxidoreductase, EC 1.2.1.20
   H2O + NAD+ + 5-Oxopentanoate <=> Glutarate + 2 H+ + NADH  (cytosol)
   Genes: BHNFPM_01393

4. Glutarate hydroxylase
   2-Oxoglutarate + Glutarate + O2 => (S)-2-Hydroxyglutarate + CO2 + Succinate  (cytosol)

5. Piperideine dehydrogenase, EC 1.5.1
   2 H2O + NAD+ + Piperideine => 5-Aminopentanoate + H+ + NADH  (cytosol)

Subsystem: Lysine metabolism